One subsystem of Generated by homology with MetaCyc database (JunGeng/Microbiota-D3), a genome-scale metabolic model of Edwardsiella tarda: 7 reactions and 6 genes.

1. GTP cyclohydrolase II, EC 3.5.4.25
   GTP + 3 H2O => 2,5-diamino-6-(5-phospho-D-ribosylamino)pyrimidin-4(3H)-one + formate + diphosphate + 2 H+  (system)
   Genes: ribA [WP_005293851.1]

2. 3,4-dihydroxy-2-butanone-4-phosphate synthase;3,4-dihydroxy-2-butanone 4-phosphate synthase;3,4 dihydroxy-2-butanone-4-phosphate synthase, EC 4.1.99.12
   D-ribulose 5-phosphate => 1-deoxy-L-glycero-tetrulose 4-phosphate + formate + H+  (system)
   Genes: ribB [WP_005295793.1]

3. 6,7-dimethyl-8-ribityllumazine synthase, EC 2.5.1.78
   5-amino-6-(D-ribitylamino)uracil + 1-deoxy-L-glycero-tetrulose 4-phosphate => 6,7-dimethyl-8-(1-D-ribityl)lumazine + H+ + phosphate + 2 H2O  (system)
   Genes: ribH [WP_005283409.1]

4. riboflavine synthetase;riboflavin synthase;riboflaving synthase, EC 2.5.1.9
   2 6,7-dimethyl-8-(1-D-ribityl)lumazine + H+ => 5-amino-6-(D-ribitylamino)uracil + riboflavin  (system)
   Genes: WP_005285386.1

5. riboflavin kinase, EC 2.7.1.26
   ATP + riboflavin => ADP + FMN + H+  (system)
   Genes: ribF [WP_005282475.1]

6. FAD synthetase;FMN adenylyltransferase, EC 2.7.7.2
   ATP + FMN + H+ => FAD + diphosphate  (system)
   Genes: ribF [WP_005282475.1]

7. 5-amino-6-(5-phospho-D-ribitylamino)uracil phosphatase, EC 3.1.3.104
   5-amino-6-(5-phospho-D-ribitylamino)uracil + H2O => 5-amino-6-(D-ribitylamino)uracil + phosphate  (system)
   Genes: WP_005290206.1

Subsystem: flavin biosynthesis III (fungi)